A KEGG organism pathway
Organism: Trabulsiella odontotermitis (Prokaryotes > Bacteria > Enterobacteria > Trabulsiella) (part 2 of 2)
The steps and any description are KEGG's general ones. This genome's genes are matched to them by orthology.

Further reactions:
Pyruvate + Succinate semialdehyde <=> 2,4-Dihydroxyhept-2-enedioate. Succinate semialdehyde + Pyruvate <=> 2,4-Dihydroxyhept-2-enedioate (R01647, EC 4.1.2.52). Catalysed by 4-hydroxy-2-oxoheptanedioate aldolase: hpaI (QMG90_18605).
Succinate semialdehyde <=> Succinate. Succinate semialdehyde + NAD+ + H2O <=> Succinate + NADH + H+ (R00713, EC 1.2.1.16, 1.2.1.24). Catalysed by succinate-semialdehyde dehydrogenase / glutarate-semialdehyde dehydrogenase: QMG90_02140, QMG90_19775; succinate-semialdehyde dehydrogenase: sad (QMG90_11245).
Succinate semialdehyde <=> Succinate. Succinate semialdehyde + NADP+ + H2O <=> Succinate + NADPH + H+ (R00714, EC 1.2.1.16, 1.2.1.79). Catalysed by succinate-semialdehyde dehydrogenase / glutarate-semialdehyde dehydrogenase: QMG90_02140, QMG90_19775; succinate-semialdehyde dehydrogenase: sad.
(S)-3-Hydroxybutanoyl-CoA <=> Acetoacetyl-CoA. (S)-3-Hydroxybutanoyl-CoA + NADP+ <=> Acetoacetyl-CoA + NADPH + H+ (R01976, EC 1.1.1.157). Catalysed by 3-hydroxybutyryl-CoA dehydrogenase: paaC.
L-Glutamate <=> L-Glutamine. 2 L-Glutamate + NADP+ <=> L-Glutamine + 2-Oxoglutarate + NADPH + H+ (R00114, EC 1.4.1.13). Catalysed by glutamate synthase (NADPH) large chain: gltB; glutamate synthase (NADPH) small chain: QMG90_02235.
2-Oxoglutarate <=> Succinyl-CoA. 2-Oxoglutarate + CoA + NAD+ <=> Succinyl-CoA + CO2 + NADH + H+ (R08549, EC 1.2.1.105). Catalysed by 2-oxoglutarate dehydrogenase E1 component: sucA (QMG90_14790); dihydrolipoyl dehydrogenase: lpdA; 2-oxoglutarate dehydrogenase E2 component (dihydrolipoamide succinyltransferase): odhB (QMG90_14785).
4-Aminobutanoate <=> Succinate semialdehyde. 4-Aminobutanoate + 2-Oxoglutarate <=> Succinate semialdehyde + L-Glutamate (R01648, EC 2.6.1.19). Catalysed by 4-aminobutyrate aminotransferase: QMG90_01055.
L-Glutamate <=> L-Glutamyl-tRNA(Glu). tRNA(Glu) + L-Glutamate + ATP <=> L-Glutamyl-tRNA(Glu) + Diphosphate + AMP (R05578, EC 6.1.1.17). Catalysed by glutamyl-tRNA synthetase: gltX (QMG90_07020).
L-Glutamyl-tRNA(Glu) <=> (S)-4-Amino-5-oxopentanoate. L-Glutamyl-tRNA(Glu) + NADPH + H+ <=> (S)-4-Amino-5-oxopentanoate + tRNA(Glu) + NADP+ (R04109, EC 1.2.1.70). Catalysed by glutamyl-tRNA reductase: hemA (QMG90_12390).
(S)-4-Amino-5-oxopentanoate <=> 5-Aminolevulinate. 5-Aminolevulinate <=> (S)-4-Amino-5-oxopentanoate (R02272, EC 5.4.3.8). Catalysed by glutamate-1-semialdehyde 2,1-aminomutase: hemL (QMG90_17450).
5-Aminolevulinate <=> Porphobilinogen. 2 5-Aminolevulinate <=> Porphobilinogen + 2 H2O (R00036, EC 4.2.1.24). Catalysed by porphobilinogen synthase: hemB (QMG90_16745).
Porphobilinogen <=> Hydroxymethylbilane. 4 Porphobilinogen + H2O <=> Hydroxymethylbilane + 4 Ammonia (R00084, EC 2.5.1.61). Catalysed by hydroxymethylbilane synthase: hemC (QMG90_21085).
Hydroxymethylbilane <=> Uroporphyrinogen III. Hydroxymethylbilane <=> Uroporphyrinogen III + H2O (R03165, EC 4.2.1.75). Catalysed by uroporphyrinogen-III synthase: hemD (QMG90_21090).
Uroporphyrinogen III <=> Precorrin 2. 2 S-Adenosyl-L-methionine + Uroporphyrinogen III <=> 2 S-Adenosyl-L-homocysteine + Precorrin 2 (R03194, EC 2.1.1.107). Catalysed by uroporphyrin-III C-methyltransferase / precorrin-2 dehydrogenase / sirohydrochlorin ferrochelatase: cysG (QMG90_01450); uroporphyrin-III C-methyltransferase: hemX (QMG90_21095).
Precorrin 2 <=> Sirohydrochlorin. Precorrin 2 + NAD+ <=> Sirohydrochlorin + NADH + H+ (R03947, EC 1.3.1.76). Catalysed by uroporphyrin-III C-methyltransferase / precorrin-2 dehydrogenase / sirohydrochlorin ferrochelatase: cysG.
Isocitrate <=> Glyoxylate. Isocitrate <=> Succinate + Glyoxylate (R00479, EC 4.1.3.1). Catalysed by isocitrate/methylisocitrate lyase: aceA.
3-Phospho-D-glycerate <=> 3-Phosphonooxypyruvate. 3-Phospho-D-glycerate + NAD+ <=> 3-Phosphonooxypyruvate + NADH + H+ (R01513, EC 1.1.1.95). Catalysed by D-3-phosphoglycerate dehydrogenase / 2-oxoglutarate reductase: serA (QMG90_04620).
Glycerone phosphate <=> Methylglyoxal. Glycerone phosphate <=> Methylglyoxal + Orthophosphate (R01016, EC 4.2.3.3). Catalysed by methylglyoxal synthase: mgsA (QMG90_08950).
D-Ribose 5-phosphate <=> 5-Phospho-alpha-D-ribose 1-diphosphate. ATP + D-Ribose 5-phosphate <=> AMP + 5-Phospho-alpha-D-ribose 1-diphosphate (R01049, EC 2.7.6.1). Catalysed by ribose-phosphate pyrophosphokinase: prs (QMG90_12405).
L-Lysine <=> N6-Hydroxy-L-lysine. L-Lysine + Oxygen + NADPH + H+ <=> N6-Hydroxy-L-lysine + NADP+ + H2O (R00448, EC 1.14.13.59). Catalysed by lysine N6-hydroxylase: QMG90_12575.
N6-Hydroxy-L-lysine <=> N6-Acetyl-N6-hydroxy-L-lysine. Acetyl-CoA + N6-Hydroxy-L-lysine <=> CoA + N6-Acetyl-N6-hydroxy-L-lysine (R03168, EC 2.3.1.102). Catalysed by acetyl CoA:N6-hydroxylysine acetyl transferase: QMG90_12565.
N6-Acetyl-N6-hydroxy-L-lysine <=> N2-Citryl-N6-acetyl-N6-hydroxy-L-lysine. Citrate + N6-Acetyl-N6-hydroxy-L-lysine + ATP <=> N2-Citryl-N6-acetyl-N6-hydroxy-L-lysine + AMP + Diphosphate (R10090, EC 6.3.2.38). Catalysed by N2-citryl-N6-acetyl-N6-hydroxylysine synthase: QMG90_12560.
N2-Citryl-N6-acetyl-N6-hydroxy-L-lysine <=> Aerobactin. N2-Citryl-N6-acetyl-N6-hydroxy-L-lysine + N6-Acetyl-N6-hydroxy-L-lysine + ATP <=> Aerobactin + AMP + Diphosphate (R10091, EC 6.3.2.39). Catalysed by aerobactin synthase: iucC (QMG90_12570).
L-Serine <=> O-Acetyl-L-serine. L-Serine + Acetyl-CoA <=> O-Acetyl-L-serine + CoA (R00586, EC 2.3.1.30). Catalysed by serine O-acetyltransferase: cysE (QMG90_00490).
Hydrogen sulfide + O-Acetyl-L-serine <=> Acetate + L-Cysteine. O-Acetyl-L-serine + Hydrogen sulfide <=> L-Cysteine + Acetate (R00897, EC 2.5.1.47). Catalysed by cysteine synthase: cysK (QMG90_06960).
L-Serine <=> 5,10-Methylenetetrahydromethanopterin. L-Serine + 5,6,7,8-Tetrahydromethanopterin <=> 5,10-Methylenetetrahydromethanopterin + Glycine + H2O (R09099, EC 2.1.2.1). Catalysed by glycine hydroxymethyltransferase: glyA.
2-Phospho-D-glycerate <=> 3-Phospho-D-glycerate (R01518, EC 5.4.2.11, 5.4.2.12). Catalysed by 2,3-bisphosphoglycerate-dependent phosphoglycerate mutase: gpmA (QMG90_14660); 2,3-bisphosphoglycerate-independent phosphoglycerate mutase: gpmM (QMG90_00465); 2,3-bisphosphoglycerate-dependent phosphoglycerate mutase: gpmB (QMG90_18250).
alpha-D-Glucose 6-phosphate <=> beta-D-Fructose 6-phosphate (R02740, EC 5.3.1.9). Catalysed by glucose-6-phosphate isomerase: pgi; glucose-6-phosphate isomerase, archaeal: QMG90_18085, QMG90_18090.
4-Maleylacetoacetate <=> 4-Fumarylacetoacetate (R03181, EC 5.2.1.2). Catalysed by maleylacetoacetate isomerase: maiA (QMG90_04835).
2,5-Dihydroxybenzoate <=> Maleylpyruvate. 2,5-Dihydroxybenzoate + Oxygen <=> Maleylpyruvate (R02656, EC 1.13.11.4). Catalysed by gentisate 1,2-dioxygenase: gtdA (QMG90_04825).
3-Fumarylpyruvate <=> Fumarate + Pyruvate. 3-Fumarylpyruvate + H2O <=> Fumarate + Pyruvate (R01085, EC 3.7.1.20). Catalysed by fumarylpyruvate hydrolase: QMG90_04830.
4-Hydroxybenzoate <=> Phenol. 4-Hydroxybenzoate <=> Phenol + CO2 (R01238, EC 4.1.1.61). Catalysed by flavin prenyltransferase: QMG90_07430.
Formate <=> CO2. Formate + NAD+ <=> H+ + CO2 + NADH (R00519, EC 1.17.1.9). Catalysed by formate dehydrogenase major subunit: fdnG (QMG90_21700); formate dehydrogenase iron-sulfur subunit: fdxH (QMG90_21705); formate dehydrogenase subunit gamma: fdoI (QMG90_21710).
S-(Hydroxymethyl)glutathione <=> S-Formylglutathione. S-(Hydroxymethyl)glutathione + NAD+ <=> S-Formylglutathione + NADH + H+ (R06983, EC 1.1.1.284). Catalysed by S-(hydroxymethyl)glutathione dehydrogenase / alcohol dehydrogenase: QMG90_10835.
S-Formylglutathione <=> Formate. S-Formylglutathione + H2O <=> Formate + Glutathione (R00527, EC 3.1.2.12). Catalysed by S-formylglutathione hydrolase: fghA (QMG90_08345).
D-Gluconic acid <=> 6-Phospho-D-gluconate. ATP + D-Gluconic acid <=> ADP + 6-Phospho-D-gluconate (R01737, EC 2.7.1.12). Catalysed by gluconokinase: gntK (QMG90_01160).
D-Gluconic acid <=> 2-Keto-D-gluconic acid. D-Gluconic acid + NADP+ <=> 2-Keto-D-gluconic acid + NADPH + H+ (R01739, EC 1.1.1.215). Catalysed by glyoxylate/hydroxypyruvate/2-ketogluconate reductase: ghrB.
2-Dehydro-3-deoxy-D-gluconate <=> (4S)-4,6-Dihydroxy-2,5-dioxohexanoate. 2-Dehydro-3-deoxy-D-gluconate + NAD+ <=> (4S)-4,6-Dihydroxy-2,5-dioxohexanoate + NADH + H+ (R01542, EC 1.1.1.127). Catalysed by 2-dehydro-3-deoxy-D-gluconate 5-dehydrogenase: kduD (QMG90_05175).
L-Aspartate 4-semialdehyde <=> (2S,4S)-4-Hydroxy-2,3,4,5-tetrahydrodipicolinate. L-Aspartate 4-semialdehyde + Pyruvate <=> (2S,4S)-4-Hydroxy-2,3,4,5-tetrahydrodipicolinate + H2O (R10147, EC 4.3.3.7). Catalysed by 4-hydroxy-tetrahydrodipicolinate synthase: dapA (QMG90_06795).
2-Oxohept-3-enedioate <=> 2,4-Dihydroxyhept-2-enedioate. 2-Oxohept-3-enedioate + H2O <=> 2,4-Dihydroxyhept-2-enedioate (R04132, EC 4.2.1.-). Catalysed by 2-oxo-hept-3-ene-1,7-dioate hydratase: hpaH (QMG90_18600).
3-Hydroxypimeloyl-CoA <=> 3-Oxopimeloyl-CoA. 3-Hydroxypimeloyl-CoA + NAD+ <=> 3-Oxopimeloyl-CoA + NADH + H+ (R05305, EC 1.1.1.35). Catalysed by 3-hydroxyacyl-CoA dehydrogenase / enoyl-CoA hydratase / 3-hydroxybutyryl-CoA epimerase: fadJ; 3-hydroxyacyl-CoA dehydrogenase / enoyl-CoA hydratase / 3-hydroxybutyryl-CoA epimerase / enoyl-CoA isomerase: fadB.
3-Oxopimeloyl-CoA <=> Glutaryl-CoA. 3-Oxopimeloyl-CoA + CoA <=> Glutaryl-CoA + Acetyl-CoA (R05586, EC 2.3.1.16). Catalysed by acetyl-CoA acyltransferase: fadI, fadA.
Xanthine <=> Urate. Xanthine + NAD+ + H2O <=> Urate + NADH + H+ (R02103, EC 1.17.1.4). Catalysed by xanthine dehydrogenase molybdenum-binding subunit: xdhA (QMG90_02920); xanthine dehydrogenase FAD-binding subunit: xdhB (QMG90_02915); xanthine dehydrogenase iron-sulfur-binding subunit: xdhC (QMG90_02910).
Ammonia <=> L-Glutamine. ATP + L-Glutamate + Ammonia <=> ADP + Orthophosphate + L-Glutamine (R00253, EC 6.3.1.2). Catalysed by glutamine synthetase: glnA (QMG90_21780).
Dimethyl sulfide <=> Dimethyl sulfoxide. Dimethyl sulfide + Menaquinone + H2O <=> Dimethyl sulfoxide + Menaquinol (R09501, EC 1.8.5.3). Catalysed by anaerobic dimethyl sulfoxide reductase subunit A: QMG90_05055; anaerobic dimethyl sulfoxide reductase subunit B: dmsB (QMG90_05050); anaerobic dimethyl sulfoxide reductase subunit C: QMG90_05045.
Acrylic acid <=> Acrylamide. Acrylic acid + Ammonia <=> Acrylamide + H2O (R05551, EC 3.5.1.4). Catalysed by amidase: QMG90_09040.
3'-Phosphoadenylyl sulfate <=> Adenylyl sulfate. 3'-Phosphoadenylyl sulfate + H2O <=> Adenylyl sulfate + Orthophosphate (R00508, EC 3.1.3.7). Catalysed by 3'(2'), 5'-bisphosphate nucleotidase: cysQ (QMG90_19390).
O-Succinyl-L-homoserine + Hydrogen sulfide <=> L-Homocysteine + Succinate (R01288, EC 2.5.1.48). Catalysed by cystathionine gamma-synthase: metB (QMG90_21520).
Thiosulfate <=> Sulfite. Thiosulfate + Cyanide ion <=> Sulfite + Thiocyanate (R01931, EC 2.8.1.1). Catalysed by thiosulfate/3-mercaptopyruvate sulfurtransferase: sseA (QMG90_06605); thiosulfate sulfurtransferase: glpE (QMG90_01205).
Thiosulfate <=> Tetrathionate. Tetrathionate + 2 e- <=> 2 Thiosulfate (R10150). Catalysed by tetrathionate reductase subunit B: QMG90_04070.
Carbamoyl phosphate <=> Ammonia + CO2. ATP + Ammonia + HCO3- <=> ADP + Carbamoyl phosphate + H2O (R00150, EC 2.7.2.2). Catalysed by carbamate kinase: arcC (QMG90_02880), QMG90_04565, QMG90_19090.
D-Glucose 1-phosphate <=> UDP-glucose. UTP + D-Glucose 1-phosphate <=> Diphosphate + UDP-glucose (R00289, EC 2.7.7.9). Catalysed by UTP--glucose-1-phosphate uridylyltransferase: galU (QMG90_12250), galF (QMG90_13845).
UDP-glucose <=> UDP-glucuronate. UDP-glucose + H2O + 2 NAD+ <=> UDP-glucuronate + 2 NADH + 2 H+ (R00286, EC 1.1.1.22). Catalysed by UDPglucose 6-dehydrogenase: ugd (QMG90_13785).
O-Phospho-L-serine <=> L-Serine. O-Phospho-L-serine + H2O <=> L-Serine + Orthophosphate (R00582, EC 3.1.3.3). Catalysed by phosphoserine phosphatase: serB (QMG90_18285).
(R)-Lactate <=> Pyruvate. (R)-Lactate + NAD+ <=> Pyruvate + NADH + H+ (R00704, EC 1.1.1.28). Catalysed by D-lactate dehydrogenase (quinone): dld (QMG90_08435); D-lactate dehydrogenase: QMG90_10680.
Ethanol <=> Acetaldehyde. Ethanol + NADP+ <=> Acetaldehyde + NADPH + H+ (R00746, EC 1.1.1.2). Catalysed by alcohol/geraniol dehydrogenase (NADP+): QMG90_02580; alcohol dehydrogenase (NADP+): QMG90_11135, QMG90_19755.
Ethanol <=> Acetaldehyde. Ethanol + NAD+ <=> Acetaldehyde + NADH + H+ (R00754, EC 1.1.1.1). Catalysed by alcohol dehydrogenase: fucO (QMG90_21655); S-(hydroxymethyl)glutathione dehydrogenase / alcohol dehydrogenase: QMG90_10835; acetaldehyde dehydrogenase / alcohol dehydrogenase: adhE.
D-Fructose 1-phosphate <=> Glycerone phosphate. D-Fructose 1-phosphate <=> Glycerone phosphate + D-Glyceraldehyde (R02568, EC 4.1.2.13). Catalysed by fructose-bisphosphate aldolase, class II: fbaA; fructose-bisphosphate aldolase, class I: fbaB.
D-Glucose 1-phosphate <=> alpha-D-Glucose. D-Glucose 1-phosphate + H2O <=> alpha-D-Glucose + Orthophosphate (R00947, EC 3.1.3.10). Catalysed by glucose-1-phosphatase: agp (QMG90_09240); glucose-1-phosphatase: yihX (QMG90_21760).
alpha-D-Glucose <=> beta-D-Glucose (R01602, EC 5.1.3.3). Catalysed by aldose 1-epimerase: QMG90_05020, galM (QMG90_14655).
beta-D-Glucose <=> beta-D-Glucose 6-phosphate. ATP + beta-D-Glucose <=> ADP + beta-D-Glucose 6-phosphate (R01600, EC 2.7.1.2). Catalysed by glucokinase: glk (QMG90_07085).
alpha-D-Glucose <=> alpha-D-Glucose 6-phosphate. ATP + alpha-D-Glucose <=> ADP + alpha-D-Glucose 6-phosphate (R01786, EC 2.7.1.2). Catalysed by glucokinase: glk.
D-Glucose 1-phosphate <=> alpha-D-Glucose 6-phosphate (R00959, EC 5.4.2.2). Catalysed by phosphoglucomutase: pgm (QMG90_14900).
Butanal <=> Butanoyl-CoA. Butanal + CoA + NAD+ <=> Butanoyl-CoA + NADH + H+ (R01172, EC 1.2.1.10). Catalysed by acetaldehyde dehydrogenase / alcohol dehydrogenase: adhE.
Benzoyl phosphate <=> Benzoate. Benzoyl phosphate + H2O <=> Benzoate + Orthophosphate (R01421, EC 3.6.1.7). Catalysed by acylphosphatase: yccX (QMG90_09000).
D-Glucuronate <=> D-Fructuronate (R01482, EC 5.3.1.12). Catalysed by glucuronate isomerase: uxaC.
Pyridoxine <=> Pyridoxal. Pyridoxine + NADP+ <=> Pyridoxal + NADPH + H+ (R01708, EC 1.1.1.65). Catalysed by pyridoxine 4-dehydrogenase: QMG90_05155.
Pyridoxamine <=> Pyridoxal. Pyridoxamine + H2O + Oxygen <=> Pyridoxal + Ammonia + Hydrogen peroxide (R01710, EC 1.4.3.5). Catalysed by pyridoxamine 5'-phosphate oxidase: pdxH (QMG90_11780).
Pyridoxine <=> Pyridoxal. Pyridoxine + Oxygen <=> Pyridoxal + Hydrogen peroxide (R01711, EC 1.4.3.5). Catalysed by pyridoxamine 5'-phosphate oxidase: pdxH.
L-Homoserine <=> O-Phospho-L-homoserine. ATP + L-Homoserine <=> ADP + O-Phospho-L-homoserine (R01771, EC 2.7.1.39). Catalysed by homoserine kinase: thrB (QMG90_18195).
O-Phospho-L-homoserine <=> L-Threonine. O-Phospho-L-homoserine + H2O <=> L-Threonine + Orthophosphate (R01466, EC 4.2.3.1). Catalysed by threonine synthase: thrC (QMG90_18190).
L-Threonine <=> Glycine. L-Threonine <=> Glycine + Acetaldehyde (R00751, EC 4.1.2.48). Catalysed by threonine aldolase: ltaE (QMG90_08550).
L-Homoserine <=> L-Aspartate 4-semialdehyde. L-Homoserine + NAD+ <=> L-Aspartate 4-semialdehyde + NADH + H+ (R01773, EC 1.1.1.3). Catalysed by bifunctional aspartokinase / homoserine dehydrogenase 1: thrA; bifunctional aspartokinase / homoserine dehydrogenase 2: QMG90_21515.
L-Homoserine <=> L-Aspartate 4-semialdehyde. L-Homoserine + NADP+ <=> L-Aspartate 4-semialdehyde + NADPH + H+ (R01775, EC 1.1.1.3). Catalysed by bifunctional aspartokinase / homoserine dehydrogenase 1: thrA; bifunctional aspartokinase / homoserine dehydrogenase 2: QMG90_21515.
L-Homoserine <=> O-Succinyl-L-homoserine. Succinyl-CoA + L-Homoserine <=> CoA + O-Succinyl-L-homoserine (R01777, EC 2.3.1.46). Catalysed by homoserine O-succinyltransferase/O-acetyltransferase: metA (QMG90_20640).
Pectin <=> Pectate. Pectin + n H2O <=> n Methanol + Pectate (R02362, EC 3.1.1.11). Catalysed by pectinesterase: QMG90_14595.
L-Rhamnose <=> L-Rhamnulose (R02437, EC 5.3.1.14). Catalysed by L-rhamnose isomerase: rhaA (QMG90_21645).
L-Rhamnulose <=> L-Rhamnulose 1-phosphate. ATP + L-Rhamnulose <=> ADP + L-Rhamnulose 1-phosphate (R03014, EC 2.7.1.5). Catalysed by rhamnulokinase: rhaB (QMG90_21640).
L-Rhamnulose 1-phosphate <=> (S)-Lactaldehyde + Glycerone phosphate. L-Rhamnulose 1-phosphate <=> Glycerone phosphate + (S)-Lactaldehyde (R02263, EC 4.1.2.19). Catalysed by rhamnulose-1-phosphate aldolase: rhaD (QMG90_21650).
D-Mannonate <=> D-Fructuronate. D-Mannonate + NAD+ <=> D-Fructuronate + NADH + H+ (R02454, EC 1.1.1.57). Catalysed by fructuronate reductase: QMG90_11325.
Trimethylamine N-oxide <=> Trimethylamine. Trimethylamine + 2 Ferricytochrome c + H2O <=> Trimethylamine N-oxide + 2 Ferrocytochrome c + 2 H+ (R02560, EC 1.7.2.3). Catalysed by trimethylamine-N-oxide reductase (cytochrome c): QMG90_10950.
4-Hydroxyphenylacetate <=> 3,4-Dihydroxyphenylacetate. 4-Hydroxyphenylacetate + Oxygen + NADH + H+ <=> 3,4-Dihydroxyphenylacetate + NAD+ + H2O (R02698, EC 1.14.14.9). Catalysed by 4-hydroxyphenylacetate 3-monooxygenase: hpaB (QMG90_02995); flavin reductase (NADH): QMG90_02990.
N-Succinyl-LL-2,6-diaminoheptanedioate <=> LL-2,6-Diaminoheptanedioate. N-Succinyl-LL-2,6-diaminoheptanedioate + H2O <=> Succinate + LL-2,6-Diaminoheptanedioate (R02734, EC 3.5.1.18). Catalysed by succinyl-diaminopimelate desuccinylase: dapE (QMG90_06830).
LL-2,6-Diaminoheptanedioate <=> meso-2,6-Diaminoheptanedioate (R02735, EC 5.1.1.7). Catalysed by diaminopimelate epimerase: dapF (QMG90_21065).
meso-2,6-Diaminoheptanedioate <=> L-Lysine. meso-2,6-Diaminoheptanedioate <=> L-Lysine + CO2 (R00451, EC 4.1.1.20). Catalysed by diaminopimelate decarboxylase: lysA (QMG90_05195).
D-Fructose <=> D-Fructose 1-phosphate. Protein N(pi)-phospho-L-histidine + D-Fructose <=> Protein histidine + D-Fructose 1-phosphate (R03232, EC 2.7.1.202). Catalysed by fructose PTS system EIIBC or EIIC component: fruA (QMG90_08315).
2-Carboxy-2,5-dihydro-5-oxofuran-2-acetate <=> 3-Carboxy-cis,cis-muconate (R03307, EC 5.5.1.2). Catalysed by 3-carboxy-cis,cis-muconate cycloisomerase: QMG90_04880, QMG90_12470.
D-Allose 6-phosphate <=> D-Allulose 6-phosphate (R09030, EC 5.3.1.6). Catalysed by ribose 5-phosphate isomerase B: QMG90_21455.
Geraniol <=> Geranial. Geraniol + NADP+ <=> Geranial + NADPH + H+ (R03581, EC 1.1.1.183). Catalysed by alcohol/geraniol dehydrogenase (NADP+): QMG90_02580.
7-Methyl-3-oxo-6-octenoyl-CoA <=> 5-Methylhex-4-enoyl-CoA + Acetyl-CoA. 7-Methyl-3-oxo-6-octenoyl-CoA + CoA <=> 5-Methylhex-4-enoyl-CoA + Acetyl-CoA (R08091, EC 2.3.1.16). Catalysed by acetyl-CoA acyltransferase: fadI, fadA.
(2E)-5-Methylhexa-2,4-dienoyl-CoA <=> 3-Hydroxy-5-methylhex-4-enoyl-CoA. (2E)-5-Methylhexa-2,4-dienoyl-CoA + H2O <=> 3-Hydroxy-5-methylhex-4-enoyl-CoA (R08093, EC 4.2.1.17). Catalysed by enoyl-CoA hydratase: QMG90_10750; 3-hydroxyacyl-CoA dehydrogenase / enoyl-CoA hydratase / 3-hydroxybutyryl-CoA epimerase: fadJ; 3-hydroxyacyl-CoA dehydrogenase / enoyl-CoA hydratase / 3-hydroxybutyryl-CoA epimerase / enoyl-CoA isomerase: fadB.
3-Hydroxy-5-methylhex-4-enoyl-CoA <=> 5-Methyl-3-oxo-4-hexenoyl-CoA. 3-Hydroxy-5-methylhex-4-enoyl-CoA + NAD+ <=> 5-Methyl-3-oxo-4-hexenoyl-CoA + NADH + H+ (R08094, EC 1.1.1.35). Catalysed by 3-hydroxyacyl-CoA dehydrogenase / enoyl-CoA hydratase / 3-hydroxybutyryl-CoA epimerase: fadJ; 3-hydroxyacyl-CoA dehydrogenase / enoyl-CoA hydratase / 3-hydroxybutyryl-CoA epimerase / enoyl-CoA isomerase: fadB.
5-Methyl-3-oxo-4-hexenoyl-CoA <=> 3-Methylcrotonyl-CoA. 5-Methyl-3-oxo-4-hexenoyl-CoA + CoA <=> 3-Methylcrotonyl-CoA + Acetyl-CoA (R08095, EC 2.3.1.16). Catalysed by acetyl-CoA acyltransferase: fadI, fadA.
O-Phospho-L-serine <=> 3-Phosphonooxypyruvate. O-Phospho-L-serine + 2-Oxoglutarate <=> 3-Phosphonooxypyruvate + L-Glutamate (R04173, EC 2.6.1.52). Catalysed by phosphoserine aminotransferase: serC (QMG90_08705).
2,3,4,5-Tetrahydrodipicolinate <=> (2S,4S)-4-Hydroxy-2,3,4,5-tetrahydrodipicolinate. 2,3,4,5-Tetrahydrodipicolinate + NAD+ + H2O <=> (2S,4S)-4-Hydroxy-2,3,4,5-tetrahydrodipicolinate + NADH + H+ (R04198, EC 1.17.1.8). Catalysed by 4-hydroxy-tetrahydrodipicolinate reductase: dapB (QMG90_18050).
2,3,4,5-Tetrahydrodipicolinate <=> (2S,4S)-4-Hydroxy-2,3,4,5-tetrahydrodipicolinate. 2,3,4,5-Tetrahydrodipicolinate + NADP+ + H2O <=> (2S,4S)-4-Hydroxy-2,3,4,5-tetrahydrodipicolinate + NADPH + H+ (R04199, EC 1.17.1.8). Catalysed by 4-hydroxy-tetrahydrodipicolinate reductase: dapB.
Protoanemonin <=> cis-Acetylacrylate. Protoanemonin + H2O <=> cis-Acetylacrylate (R05510, EC 3.1.1.45). Catalysed by carboxymethylenebutenolidase: QMG90_20960.
2,3,4,5-Tetrahydrodipicolinate <=> N-Succinyl-2-L-amino-6-oxoheptanedioate. Succinyl-CoA + 2,3,4,5-Tetrahydrodipicolinate + H2O <=> CoA + N-Succinyl-2-L-amino-6-oxoheptanedioate (R04365, EC 2.3.1.117). Catalysed by 2,3,4,5-tetrahydropyridine-2,6-dicarboxylate N-succinyltransferase: dapD (QMG90_17400).
N-Succinyl-LL-2,6-diaminoheptanedioate <=> N-Succinyl-2-L-amino-6-oxoheptanedioate. N-Succinyl-LL-2,6-diaminoheptanedioate + 2-Oxoglutarate <=> N-Succinyl-2-L-amino-6-oxoheptanedioate + L-Glutamate (R04475, EC 2.6.1.17). Catalysed by acetylornithine/N-succinyldiaminopimelate aminotransferase: QMG90_01495.
cis-4-Carboxymethylenebut-2-en-4-olide <=> 2-Maleylacetate. cis-4-Carboxymethylenebut-2-en-4-olide + H2O <=> 2-Maleylacetate (R03893, EC 3.1.1.45). Catalysed by carboxymethylenebutenolidase: QMG90_20960.
Chloroacetaldehyde <=> Chloroacetic acid. Chloroacetaldehyde + NAD+ + H2O <=> Chloroacetic acid + NADH + H+ (R05286, EC 1.2.1.3). Catalysed by aldehyde dehydrogenase (NAD+): QMG90_02975.
trans-3-Chloro-2-propene-1-ol <=> trans-3-Chloroallyl aldehyde. trans-3-Chloro-2-propene-1-ol + NAD+ <=> trans-3-Chloroallyl aldehyde + NADH + H+ (R05233, EC 1.1.1.1). Catalysed by alcohol dehydrogenase: fucO; S-(hydroxymethyl)glutathione dehydrogenase / alcohol dehydrogenase: QMG90_10835; acetaldehyde dehydrogenase / alcohol dehydrogenase: adhE.
trans-3-Chloroallyl aldehyde <=> trans-3-Chloroacrylic acid. trans-3-Chloroallyl aldehyde + H2O <=> trans-3-Chloroacrylic acid + 2 H+ (R05237, EC 1.2.1.3). Catalysed by aldehyde dehydrogenase (NAD+): QMG90_02975.
cis-3-Chloro-2-propene-1-ol <=> cis-3-Chloroallyl aldehyde. cis-3-Chloro-2-propene-1-ol + NAD+ <=> cis-3-Chloroallyl aldehyde + NADH + H+ (R05234, EC 1.1.1.1). Catalysed by alcohol dehydrogenase: fucO; S-(hydroxymethyl)glutathione dehydrogenase / alcohol dehydrogenase: QMG90_10835; acetaldehyde dehydrogenase / alcohol dehydrogenase: adhE.
cis-3-Chloroallyl aldehyde <=> cis-3-Chloroacrylic acid. cis-3-Chloroallyl aldehyde + H2O <=> cis-3-Chloroacrylic acid + 2 H+ (R05238, EC 1.2.1.3). Catalysed by aldehyde dehydrogenase (NAD+): QMG90_02975.
Phenylacetaldehyde <=> Phenylacetic acid. Phenylacetaldehyde + NAD+ + H2O <=> Phenylacetic acid + NADH + H+ (R02536, EC 1.2.1.39). Catalysed by phenylacetaldehyde dehydrogenase: QMG90_10710.
Benzoylacetyl-CoA <=> Benzoyl-CoA. Benzoylacetyl-CoA + CoA <=> Benzoyl-CoA + Acetyl-CoA (R05506, EC 2.3.1.16). Catalysed by acetyl-CoA acyltransferase: fadI, fadA.
cis-2-Chloro-4-carboxymethylenebut-2-en-1,4-olide <=> 2-Chloromaleylacetate. cis-2-Chloro-4-carboxymethylenebut-2-en-1,4-olide + H2O <=> 2-Chloromaleylacetate (R05511, EC 3.1.1.45). Catalysed by carboxymethylenebutenolidase: QMG90_20960.
trans-4-Carboxymethylenebut-2-en-4-olide <=> 2-Maleylacetate. trans-4-Carboxymethylenebut-2-en-4-olide + H2O <=> 2-Maleylacetate (R06838, EC 3.1.1.45). Catalysed by carboxymethylenebutenolidase: QMG90_20960.
D-Mannonate <=> 2-Dehydro-3-deoxy-D-gluconate. D-Mannonate <=> 2-Dehydro-3-deoxy-D-gluconate + H2O (R05606, EC 4.2.1.8). Catalysed by mannonate dehydratase: uxuA (QMG90_08235); mannonate dehydratase: QMG90_11350.
2,5-Dichloro-carboxymethylenebut-2-en-4-olide <=> 2,5-Dichloro-4-oxohex-2-enedioate. 2,5-Dichloro-carboxymethylenebut-2-en-4-olide + H2O <=> 2,5-Dichloro-4-oxohex-2-enedioate (R06835, EC 3.1.1.45). Catalysed by carboxymethylenebutenolidase: QMG90_20960.
1-Hydroxymethylnaphthalene <=> 1-Naphthaldehyde. 1-Hydroxymethylnaphthalene + NAD+ <=> 1-Naphthaldehyde + NADH + H+ (R06917, EC 1.1.1.1). Catalysed by alcohol dehydrogenase: fucO; S-(hydroxymethyl)glutathione dehydrogenase / alcohol dehydrogenase: QMG90_10835; acetaldehyde dehydrogenase / alcohol dehydrogenase: adhE.
(2-Naphthyl)methanol <=> 2-Naphthaldehyde. (2-Naphthyl)methanol + NAD+ <=> 2-Naphthaldehyde + NADH + H+ (R06927, EC 1.1.1.1). Catalysed by alcohol dehydrogenase: fucO; S-(hydroxymethyl)glutathione dehydrogenase / alcohol dehydrogenase: QMG90_10835; acetaldehyde dehydrogenase / alcohol dehydrogenase: adhE.
2-Phenylacetamide <=> Phenylacetic acid. 2-Phenylacetamide + H2O <=> Phenylacetic acid + Ammonia (R02540, EC 3.5.1.4). Catalysed by amidase: QMG90_09040.
Benzamide <=> Benzoate. Benzamide + H2O <=> Benzoate + Ammonia (R05590, EC 3.5.1.4). Catalysed by amidase: QMG90_09040.
Trinitrotoluene <=> 4-Hydroxylamino-2,6-dinitrotoluene. Trinitrotoluene + 2 NADPH + 2 H+ <=> 4-Hydroxylamino-2,6-dinitrotoluene + 2 NADP+ + H2O (R08014, EC 1.-.-.-). Catalysed by nitroreductase: nfsA (QMG90_14120); nitroreductase / dihydropteridine reductase: nfsB (QMG90_15465).
2,4-Diamino-6-nitrotoluene <=> 2,4-Diamino-6-hydroxylaminotoluene (R08034, EC 1.12.99.6, 1.2.7.4). Catalysed by anaerobic carbon-monoxide dehydrogenase iron sulfur subunit: QMG90_04305; anaerobic carbon-monoxide dehydrogenase catalytic subunit: cooS; hydrogenase large subunit: hybC (QMG90_09200); hydrogenase small subunit: hybO (QMG90_09185).
Trinitrotoluene <=> 4-Hydroxylamino-2,6-dinitrotoluene. Trinitrotoluene + 2 NADH + 2 H+ <=> 4-Hydroxylamino-2,6-dinitrotoluene + 2 NAD+ + H2O (R08017, EC 1.-.-.-). Catalysed by nitroreductase: nfsA; nitroreductase / dihydropteridine reductase: nfsB.
Trinitrotoluene <=> 2-Hydroxylamino-4,6-dinitrotoluene. Trinitrotoluene + 2 NADH + 2 H+ <=> 2-Hydroxylamino-4,6-dinitrotoluene + 2 NAD+ + H2O (R08042, EC 1.-.-.-). Catalysed by nitroreductase: nfsA; nitroreductase / dihydropteridine reductase: nfsB.
Nerol <=> cis-Citral. Nerol + NADP+ <=> cis-Citral + NADPH + H+ (R08083, EC 1.1.1.183). Catalysed by alcohol/geraniol dehydrogenase (NADP+): QMG90_02580.
5-Fluoromuconolactone <=> 2-Maleylacetate. 5-Fluoromuconolactone + H2O <=> 2-Maleylacetate + Hydrofluoric acid (R08120, EC 3.1.1.45). Catalysed by carboxymethylenebutenolidase: QMG90_20960.
4-Fluoromuconolactone <=> 2-Maleylacetate. 4-Fluoromuconolactone + H2O <=> 2-Maleylacetate + Hydrofluoric acid (R08121, EC 3.1.1.45). Catalysed by carboxymethylenebutenolidase: QMG90_20960.
L-Fucose <=> L-Fucono-1,5-lactone. L-Fucose + NAD+ <=> L-Fucono-1,5-lactone + NADH + H+ (R08926, EC 1.1.1.122). Catalysed by D-threo-aldose 1-dehydrogenase: QMG90_04855.
2,3,5-Trichlorodienelactone <=> 2,3,5-Trichloromaleylacetate. 2,3,5-Trichlorodienelactone + H2O <=> 2,3,5-Trichloromaleylacetate (R09136, EC 3.1.1.45). Catalysed by carboxymethylenebutenolidase: QMG90_20960.
3-Chloro-2-methyldienelactone <=> 3-Chloro-2-methylmaleylacetate. 3-Chloro-2-methyldienelactone + H2O <=> 3-Chloro-2-methylmaleylacetate (R09220, EC 3.1.1.45). Catalysed by carboxymethylenebutenolidase: QMG90_20960.
2-Chloro-5-methyl-cis-dienelactone <=> 2-Chloro-5-methylmaleylacetate. 2-Chloro-5-methyl-cis-dienelactone + H2O <=> 2-Chloro-5-methylmaleylacetate (R09222, EC 3.1.1.45). Catalysed by carboxymethylenebutenolidase: QMG90_20960.
Methanesulfonic acid <=> Sulfite. Methanesulfonic acid + Reduced FMN + Oxygen <=> FMN + Sulfite + H2O + Formaldehyde (R10206, EC 1.14.14.34, 1.14.14.5). Catalysed by FMN reductase: ssuE (QMG90_08855); alkanesulfonate monooxygenase: ssuD (QMG90_08845).
2-Amino-2-deoxy-D-gluconate <=> D-Glucosaminate-6-phosphate. 2-Amino-2-deoxy-D-gluconate + Protein N(pi)-phospho-L-histidine <=> D-Glucosaminate-6-phosphate + Protein histidine (R10407, EC 2.7.1.203). Catalysed by D-glucosaminate PTS system EIIA component: QMG90_02950; D-glucosaminate PTS system EIIB component: QMG90_02945; D-glucosaminate PTS system EIIC component: QMG90_02940; D-glucosaminate PTS system EIID component: QMG90_02935, QMG90_18080.
D-Glucosaminate-6-phosphate <=> 2-Dehydro-3-deoxy-6-phospho-D-gluconate. D-Glucosaminate-6-phosphate <=> 2-Dehydro-3-deoxy-6-phospho-D-gluconate + Ammonia (R10408, EC 4.3.1.29). Catalysed by D-glucosaminate-6-phosphate ammonia-lyase: QMG90_02930.
3,24-Dioxocholest-4-en-26-oyl-CoA <=> 3-Oxochol-4-en-24-oyl-CoA. 3,24-Dioxocholest-4-en-26-oyl-CoA + CoA <=> 3-Oxochol-4-en-24-oyl-CoA + Propanoyl-CoA (R13467, EC 2.3.1.16). Catalysed by acetyl-CoA acyltransferase: fadI, fadA.
3,22-Dioxochol-4-en-24-oyl-CoA <=> 3-Oxopregnene-20-carboxyl-CoA. 3,22-Dioxochol-4-en-24-oyl-CoA + CoA <=> 3-Oxopregnene-20-carboxyl-CoA + Acetyl-CoA (R13471, EC 2.3.1.16). Catalysed by acetyl-CoA acyltransferase: fadI, fadA.
3-[(3aS,4S,5R,7aS)-5-Hydroxy-7a-methyl-1-oxooctahydro-1H-inden-4-yl]-3-oxopropanoyl-CoA <=> (3aS,4S,5R,7aS)-5-Hydroxy-7a-methyl-1-oxooctahydro-1H-indene-4-carboxyl-CoA + Acetyl-CoA. 3-[(3aS,4S,5R,7aS)-5-Hydroxy-7a-methyl-1-oxooctahydro-1H-inden-4-yl]-3-oxopropanoyl-CoA + CoA <=> (3aS,4S,5R,7aS)-5-Hydroxy-7a-methyl-1-oxooctahydro-1H-indene-4-carboxyl-CoA + Acetyl-CoA (R13479, EC 2.3.1.16). Catalysed by acetyl-CoA acyltransferase: fadI, fadA.
9-Carboxy-6-methyl-3,7-dioxononanoyl-CoA <=> 7-Carboxy-4-methyl-5-oxoheptanoyl-CoA. 9-Carboxy-6-methyl-3,7-dioxononanoyl-CoA + CoA <=> 7-Carboxy-4-methyl-5-oxoheptanoyl-CoA + Acetyl-CoA (R13483, EC 2.3.1.16). Catalysed by acetyl-CoA acyltransferase: fadI, fadA.

Other genes on the map:
kduI (QMG90_05170): 5-dehydro-4-deoxy-D-glucuronate isomerase [K01815; EC 5.3.1.17]
QMG90_15605: RbsD/FucU family protein [K02431; EC 5.1.3.29]
fdx (QMG90_06585): ferredoxin, 2Fe-2S [K04755]
QMG90_10955: NapC/NirT family cytochrome c [K07821]
QMG90_05095: cupin domain-containing protein [K26933; EC 4.2.99.25]

This pathway is Microbial metabolism in diverse environments - Trabulsiella odontotermitis.
KEGG pathway toe01120

Modules complete in this genome:
Pentose phosphate pathway (Pentose phosphate cycle) (M00004)
Pentose phosphate pathway, oxidative phase, glucose-6P => ribulose-5P (M00006)
Pentose phosphate pathway, non-oxidative phase, fructose-6P => ribose-5P (M00007)
Entner-Doudoroff pathway, glucose-6P => glyceraldehyde-3P + pyruvate (M00008)
Assimilatory sulfate reduction, sulfate => H2S (M00176)
Homoprotocatechuate degradation, homoprotocatechuate => 2-oxohept-3-enedioate (M00533)
Ascorbate degradation, ascorbate => D-xylulose-5P (M00550)
Dissimilatory nitrate reduction, nitrate => ammonia (M00530)
Galacturonate degradation, bacteria, galacturonate => pyruvate + glyceraldehyde-3P (M00631)
Phosphate acetyltransferase-acetate kinase pathway, acetyl-CoA => acetate (M00579)
CAM (Crassulacean acid metabolism), dark (M00168)
Phenylacetate degradation, phenylaxetate => acetyl-CoA/succinyl-CoA (M00878)

Related pathways:
Glycolysis / Gluconeogenesis; Citrate cycle (TCA cycle); Pentose phosphate pathway; Fructose and mannose metabolism; Ascorbate and aldarate metabolism; Purine metabolism; Glycine, serine and threonine metabolism; Lysine biosynthesis; Lysine degradation; Tyrosine metabolism; Phenylalanine metabolism; Chlorocyclohexane and chlorobenzene degradation; Benzoate degradation; Fluorobenzoate degradation; Phosphonate and phosphinate metabolism; Inositol phosphate metabolism; Pyruvate metabolism; Toluene degradation; Chloroalkane and chloroalkene degradation; Naphthalene degradation; Aminobenzoate degradation; Glyoxylate and dicarboxylate metabolism; Nitrotoluene degradation; Styrene degradation; Methane metabolism; Carbon fixation by Calvin cycle; Other carbon fixation pathways; Vitamin B6 metabolism; Nicotinate and nicotinamide metabolism; Pinene, camphor and geraniol degradation; Nitrogen metabolism; Sulfur metabolism; Caprolactam degradation
